Model Exported from COBRA Toolbox (emilpaulitz/PCM): MetaCyc:vitamin E biosynthesis (tocopherols)
Organism: an organism or community that the file does not name
8 reactions and 5 genes.

reaction | equation | compartment | EC | gene rule | PMID
R02521: 4-hydroxyphenylpyruvate:oxygen oxidoreductase (hydroxylating,decarboxylating); 1.13.11.27 | O2, oxygen + 3-(4-Hydroxyphenyl)pyruvate -> CO2, carbon dioxide + Homogentisate | chloroplast | 1.13.11.27 | At1g06570 | -
R07500: phytyl-diphosphate:homogentisate phytyltransferase (decarboxylating) | [PR010401] Phytyl_diphosphate + Homogentisate -> CO2, carbon dioxide + Diphosphate, Pyrophosphate + 2-Methyl-6-phytylquinol | chloroplast | 2.5.1.115 | At2g18950 | -
R07501: S-adenosyl-L-methionine:2-methyl-6-phytyl-1,4-benzoquinol C3-methyltransferase | S-Adenosylmethionine + 2-Methyl-6-phytylquinol <-> Adenosylhomocysteine + H+, proton + 2,3-Dimethyl-5-phytylquinol | chloroplast | 2.1.1.295 | At3g63410 | -
R07508: rxn07339 | S-Adenosylmethionine + beta-Tocopherol <-> Adenosylhomocysteine + H+, proton + alpha-Tocopherol | chloroplast | - | - | -
R07502: gamma-tocopherol lyase (decyclizing) | 2,3-Dimethyl-5-phytylquinol <-> gamma-Tocopherol | chloroplast | 5.5.1.24 | At4g32770 | -
R07236: S-adenosyl-L-methionine:gamma-tocopherol 5-O-methyltransferase | S-Adenosylmethionine + gamma-Tocopherol -> Adenosylhomocysteine + H+, proton + alpha-Tocopherol | chloroplast | 2.1.1.95 | At1g64970 | -
R07503: delta-tocopherol lyase (decyclizing) | 2-Methyl-6-phytylquinol <-> delta-Tocopherol | chloroplast | 5.5.1.24 | At4g32770 | -
R07504: S-adenosyl-L-methionine:delta-tocopherol 5-O-methyltransferase | S-Adenosylmethionine + delta-Tocopherol -> Adenosylhomocysteine + H+, proton + beta-Tocopherol | chloroplast | 2.1.1.95 | At1g64970 | -

Genes: At1g64970, At2g18950, At3g63410, At4g32770, At1g06570